Tryptophan metabolism in Pseudomonas putida
Subsystem of Pseudomonas putida GB-1 (ModelSEED/ProjectNotebooks), a genome-scale metabolic model of Pseudomonas putida. It holds 3 reactions and 5 genes.
The model file names no subsystems; reactions are grouped by the subsystem or pathway that their identifiers have in BiGG, VMH, KEGG or MetaCyc, so a group may be only a fragment of its pathway.

reaction | equation | compartment | EC | gene rule | PMID
L-Tryptophan:oxygen 2-oxidoreductase(decarboxylating) | O2 + L-Tryptophan → Indole-3-acetamide + H2O + CO2 | cytosol | 1.13.12.3 | peg_4227 and peg_4228 | -
Indole-3-acetamide amidohydrolase | Indole-3-acetamide + H2O → Indoleacetate + NH3 | cytosol | 3.5.1.4 | peg_2571 or peg_4226 | -
L-Tryptophan decarboxy-lyase | H+ + L-Tryptophan → CO2 + Tryptamine | cytosol | 4.1.1.105, 4.1.1.28 | peg_3340 | -